# Cardiolipin Biosynthesis CL(i-15:0/i-15:0/i-22:0/25:0) (SMP0437554, PW453098)

Organism: Homo sapiens
Category: Metabolite Pathway / Metabolic

## Description
Cardiolipin (CL) is an important component of the inner mitochondrial membrane where it constitutes about 20% of the total lipid composition. It is essential for the optimal function of numerous enzymes that are involved in mitochondrial energy metabolism (Wikipedia). Cardiolipin biosynthesis occurs mainly in the mitochondria, but there also exists an alternative synthesis route for CDP-diacylglycerol that takes place in the endoplasmic reticulum. This second route may supplement this pathway. All membrane-localized enzymes are coloured dark green in the image. First, dihydroxyacetone phosphate (or glycerone phosphate) from glycolysis is used by the cytosolic enzyme glycerol-3-phosphate dehydrogenase [NAD(+)] to synthesize sn-glycerol 3-phosphate. Second, the mitochondrial outer membrane enzyme glycerol-3-phosphate acyltransferase esterifies an acyl-group to the sn-1 position of sn-glycerol 3-phosphate to form 1-acyl-sn-glycerol 3-phosphate (lysophosphatidic acid or LPA). Third, the enzyme 1-acyl-sn-glycerol-3-phosphate acyltransferase converts LPA into phosphatidic acid (PA or 1,2-diacyl-sn-glycerol 3-phosphate) by esterifying an acyl-group to the sn-2 position of the glycerol backbone. PA is then transferred to the inner mitochondrial membrane to continue cardiolipin synthesis. Fourth, magnesium-dependent phosphatidate cytidylyltransferase catalyzes the conversion of PA into CDP-diacylglycerol. Fifth, CDP-diacylglycerol--glycerol-3-phosphate 3-phosphatidyltransferase synthesizes phosphatidylglycerophosphate (PGP). Sixth, phosphatidylglycerophosphatase and protein-tyrosine phosphatase dephosphorylates PGP to form phosphatidylglycerol (PG). Last, cardiolipin synthase catalyzes the synthesis of cardiolipin by transferring a phosphatidyl group from a second CDP-diacylglycerol to PG. It requires a divalent metal cation cofactor.

## Proteins
Glycerol-3-phosphate dehydrogenase [NAD(+)], cytoplasmic (GPD1, P21695); 1-Acyl-sn-glycerol-3-phosphate acyltransferase epsilon (AGPAT5, Q9NUQ2); Phosphatidate cytidylyltransferase 2 (CDS2, O95674); CDP-diacylglycerol--glycerol-3-phosphate 3-phosphatidyltransferase, mitochondrial (PGS1, Q32NB8); Phosphatidylglycerophosphatase and protein-tyrosine phosphatase 1 (PTPMT1, Q8WUK0); Cardiolipin synthase (CRLS1, Q9UJA2); Glycerol-3-phosphate acyltransferase

## Genes in the diagram
GPAM

## Metabolites
CDP-DG(i-15:0/i-15:0); Coenzyme A; Cytidine monophosphate; Cytidine triphosphate; Dihydroxyacetone phosphate; Glycerol 3-phosphate; Hydrogen Ion; Isopentadecanoyl-CoA; LysoPA(i-15:0/0:0); NAD; NADH; PA(i-15:0/i-15:0); PG(16:0/16:0); Phosphate; Pyrophosphate; Water

## Reactions among these elements
1. Dihydroxyacetone phosphate + NADH => Glycerol 3-phosphate + NAD; catalysed by Glycerol-3-phosphate dehydrogenase [NAD(+)], cytoplasmic (GPD1)
2. Isopentadecanoyl-CoA + Glycerol 3-phosphate => Coenzyme A + LysoPA(i-15:0/0:0); catalysed by Glycerol-3-phosphate acyltransferase

## References
PMID 16678169, PMID 21173190, PMID 22409430, PMID 16460752, PMID 24549054, PMID 7772607, PMID 14702039, PMID 17974005